One subsystem of AGORA2 Escherichia coli B088, a genome-scale metabolic model of Escherichia coli B088, version 2.01: 44 reactions and 65 genes.

1. 1-Pyrroline-4-hydroxy-2-carboxylate aminohydrolase (decyclizing), EC 3.5.4.22
   1-Pyrroline-4-hydroxy-2-carboxylate + H2O + H+ <-> 2,5-Dioxopentanoate + Ammonium  (cytosol)
   Genes: ECCG_RS21455

2. 5-deoxyadenosine nuclosidase
   5-Deoxyadenosine + H2O -> 5-deoxyribose + Adenine  (cytosol)

3. Trans-aconitate methyltransferase, EC 2.1.1.144
   trans-Aconitate + S-Adenosyl-L-methionine -> E-3-carboxy-2-pentenedioate 6-methyl ester + S-Adenosyl-L-homocysteine  (cytosol)
   Genes: ECCG_RS14570 or WP_001286566.1

4. S-Adenosyl-L-methionine:[myelin-basic-protein]-arginine N-omega methyltransferase
   S-Adenosyl-L-methionine + [Myeline basic protein] L-arginine <-> S-Adenosyl-L-homocysteine + H+ + [Myeline basic protein] N(omega)-methyl-L-arginine  (cytosol)
   Genes: WP_000096010.1

5. acetylornithine transaminase, EC 2.6.1.11
   N(2)-acetyl-L-ornithine + 2-Oxoglutarate <-> 2-acetamido-5-oxopentanoate + L-glutamate  (cytosol)
   Genes: 550672.3.4042_7.peg

6. glutamate 5-kinase, EC 2.7.2.11
   ATP + L-glutamate -> ADP + L-Glutamate 5-phosphate  (cytosol)
   Genes: 550672.3.291.peg

7. Glutamate-5-semialdehyde dehydrogenase, reversible, EC 1.2.1.41
   L-Glutamate 5-phosphate + H+ + NADPH <-> L-Glutamate 5-semialdehyde + NADP+ + phosphate  (cytosol)
   Genes: 550672.3.292.peg

8. ornithine transacetylase, EC 2.3.1.35
   N(2)-acetyl-L-ornithine + L-glutamate <-> N-acetyl-L-glutamate(2-) + Ornithine  (cytosol)
   Genes: 550672.3.4041.peg

9. acetylglutamate kinase, EC 2.7.2.8
   N-acetyl-L-glutamate(2-) + ATP -> N-acetyl-L-gamma-glutamyl phosphate(3-) + ADP  (cytosol)
   Genes: (WP_001295507.1 or ECCG_RS0124710) or (WP_001295507.1 or ECCG_RS0124710)

10. L-Arginine:glycine amidinotransferase
   4-Aminobutanoate + L-arginine <-> 4-Guanidinobutanoate + Ornithine  (cytosol)
   Genes: ECCG_RS10145 or ECCG_RS00970 or ECCG_RS02995 or ECCG_RS18405

11. 4-Guanidinobutanoate amidinohydrolase
   4-Guanidinobutanoate + H2O <-> 4-Aminobutanoate + Urea  (cytosol)
   Genes: ECCG_RS21795 or WP_001299008.1

12. Adenosylmethionine Decarboxylase, EC 4.1.1.50
   S-Adenosyl-L-methionine + H+ -> S-Adenosylmethioninamine + CO2  (cytosol)
   Genes: ECCG_RS00440

13. allophanate hydrolase, EC 3.5.1.54
   Allophanate + H2O + 3 H+ -> 2 CO2 + 2 Ammonium  (cytosol)
   Genes: ECCG_RS19135 and ECCG_RS19130

14. amidase, EC 3.5.1.4
   4-Guanidinobutanamide + H2O -> 4-Guanidinobutanoate + Ammonium  (cytosol)
   Genes: ECCG_RS22170

15. amidase, EC 3.5.1.4
   H2O + 2-Phenylacetamide -> Ammonium + phenylacetate  (cytosol)
   Genes: ECCG_RS22170

16. amidase, EC 3.5.1.4
   Acetamide + H2O -> Acetate + Ammonium  (cytosol)
   Genes: ECCG_RS22170

17. amidase, EC 3.5.1.4
   Acrylamide + H2O -> acrylate + Ammonium  (cytosol)
   Genes: ECCG_RS22170

18. arginine decarboxylase, EC 4.1.1.19
   L-arginine + H+ -> agmatinium(2+) + CO2  (cytosol)
   Genes: ECCG_RS02260 or ECCG_RS07895 or (WP_001295380.1 or WP_000978647.1)

19. agmatinase, EC 3.5.3.11
   agmatinium(2+) + H2O -> Putrescine + Urea  (cytosol)
   Genes: WP_000105566.1 or ECCG_RS07905

20. Spermidine:putrescine 4-aminobutyltransferase
   Putrescine + Spermidine <-> trimethylenediaminium + Homospermidine  (cytosol)
   Genes: WP_001352864.1 or ECCG_RS03030

21. Putrescine:putrescine 4-aminobutyltransferase (ammonia-forming)
   2 Putrescine <-> Homospermidine + Ammonium  (cytosol)
   Genes: ECCG_RS03030 or WP_001352864.1

22. Putrescine Transaminase, EC 2.6.1.29
   2-Oxoglutarate + Putrescine -> 4-Aminobutanal + L-glutamate  (cytosol)
   Genes: ECCG_RS07190 or WP_001297164.1

23. Arginine racemase
   L-arginine <-> D-arginine  (cytosol)
   Genes: ECCG_RS03480 or ECCG_RS10835

24. Arginine succinyltransferase, EC 2.3.1.109
   L-arginine + Succinyl-CoA -> CoA + H+ + N2-Succinyl-L-arginine  (cytosol)
   Genes: ECCG_RS13595 or WP_000989432.1

25. Succinylarginine dihydrolase, EC 2.6.1.69
   2 H2O + 2 H+ + N2-Succinyl-L-arginine -> CO2 + 2 Ammonium + N2-Succinyl-L-ornithine  (cytosol)
   Genes: WP_000995007.1 or ECCG_RS13605

26. Succinylornithine transaminase, EC 2.6.1.81
   2-Oxoglutarate + N2-Succinyl-L-ornithine -> L-glutamate + N2-Succinyl-L-glutamate 5-semialdehyde  (cytosol)
   Genes: ECCG_RS13590

27. Succinylglutamic semialdehyde dehydrogenase, EC 1.2.1.71
   H2O + NAD+ + N2-Succinyl-L-glutamate 5-semialdehyde -> 2 H+ + NADH + N2-Succinyl-L-glutamate  (cytosol)
   Genes: ECCG_RS13600

28. Succinylglutamate desuccinylase, EC 3.5.1.96
   H2O + N2-Succinyl-L-glutamate -> L-glutamate + Succinate  (cytosol)
   Genes: (WP_000368506.1 or ECCG_RS13610) or (WP_000368506.1 or ECCG_RS13610)

29. Carbamate kinase
   ATP + CO2 + Ammonium -> ADP + Carbamoyl phosphate + 2 H+  (cytosol)
   Genes: WP_000661649.1 or ECCG_RS20925 or WP_000855388.1 or ECCG_RS21880

30. N-acetylornithine carbamoyltransferase, EC 2.1.3.9
   N(2)-acetyl-L-ornithine + Carbamoyl phosphate -> N-Acetyl-L-citrulline + phosphate  (cytosol)
   Genes: WP_000098614.1 or ECCG_RS07945 or ECCG_RS10140 or WP_000087298.1

31. Creatinine iminohydrolase
   creatinine + H2O + H+ <-> N-Methylhydantoin + Ammonium  (cytosol)
   Genes: ECCG_RS15885 or WP_001176295.1

32. L-Erythro-4-Hydroxyglutamate:2-Oxoglutarate Aminotransferase, EC 2.6.1.1
   2-Oxoglutarate + erythro-4-hydroxy-L-glutamate(1-) -> 4-hydroxy-2-oxoglutarate(2-) + L-glutamate  (cytosol)
   Genes: ECCG_RS17890 or WP_000462687.1

33. 2-dehydro-3-deoxy-phosphogluconate aldolase, EC 4.1.2.14
   4-hydroxy-2-oxoglutarate(2-) <-> glyoxylate + Pyruvate  (cytosol)
   Genes: ((ECCG_RS07940 or ECCG_RS13085) and ECCG_RS13085) or (ECCG_RS07940 or ECCG_RS13085)

34. gamma-glutamyl-gamma aminobutyric acid dehydrogenase, EC 1.2.1.-
   gamma-glutamyl-gamma-butyraldehyde + H2O + NADP+ <-> gamma-glutamyl-gamma aminobutyric acid + 2 H+ + NADPH  (cytosol)
   Genes: ECCG_RS15765 or (ECCG_RS05550 or WP_000799965.1 or WP_001289165.1)

35. Gamma-glutamyl-gamma aminobutyric acid dehydrogenase, NAD, EC 1.2.1.-
   gamma-glutamyl-gamma-butyraldehyde + H2O + NAD+ <-> gamma-glutamyl-gamma aminobutyric acid + 2 H+ + NADH  (cytosol)
   Genes: ECCG_RS15765 or (WP_000799965.1 or ECCG_RS05550 or WP_001289165.1)

36. methylthioadenosine nucleosidase, EC 3.2.2.16
   5-Methylthioadenosine + H2O -> 5-Methylthio-D-ribose + Adenine  (cytosol)
   Genes: ECCG_RS00245 and ECCG_RS00245

37. L-ProlineNADP+ 5-oxidoreductase, EC 1.5.1.2
   NADP+ + L-proline <-> 1-Pyrroline-5-carboxylate + 2 H+ + NADPH  (cytosol)
   Genes: WP_001295331.1 or ECCG_RS21590

38. L-ProlineNAD+ 5-Oxidoreductase, EC 1.5.1.2, 1.5.99.8
   NAD+ + L-proline -> 1-Pyrroline-5-carboxylate + 2 H+ + NADH  (cytosol)
   Genes: WP_001295331.1 or ECCG_RS21590

39. Proline Dehydrogenase, EC 1.5.-.-, 1.5.99.8
   FAD + L-proline -> 1-Pyrroline-5-carboxylate + FADH2 + H+  (cytosol)
   Genes: ECCG_RS17470

40. Proline dehydrogenase (trans-4-Hydroxy-L-proline), EC 1.5.99.8
   trans-4-hydroxy-L-proline + FAD <-> L-1-Pyrroline-3-hydroxy-5-carboxylate + FADH2 + H+  (cytosol)
   Genes: ECCG_RS17470

41. Glutathionylspermidine amidase, EC 3.5.1.78
   Glutathionylspermidine + H2O -> Reduced glutathione + Spermidine  (cytosol)
   Genes: ECCG_RS07565

42. Glutathionylspermidine synthetase, EC 6.3.1.8
   ATP + Reduced glutathione + Spermidine -> ADP + Glutathionylspermidine + H+ + phosphate  (cytosol)
   Genes: ECCG_RS07565

43. Spermidine acetyltransferase, EC 2.3.1.57
   Acetyl-CoA + Spermidine -> N(1)-acetylspermidinium(2+) + CoA + H+  (cytosol)
   Genes: ECCG_RS14390 or WP_001138581.1

44. Spermidine acetyltransferase (N8), EC 2.3.1.57, 2.6.1.29
   Acetyl-CoA + Spermidine -> CoA + H+ + N(8)-acetylspermidinium(2+)  (cytosol)
   Genes: WP_001138581.1 or ECCG_RS14390

Subsystem: Arginine and proline metabolism